One subsystem of 1392476.3 (emmamglass/PATHGENN), a genome-scale metabolic model of Staphylococcus aureus subsp. aureus 6850: 12 reactions and 18 genes.
The model file names no subsystems; reactions are grouped by the subsystem or pathway that their identifiers have in BiGG, VMH, KEGG or MetaCyc, so a group may be only a fragment of its pathway.
The model names genes by KEGG entries, such as vei:Veis_0353. These are probably homologs, not this organism's own genes.

1. 2-phenylacetamide amidohydrolase, EC 3.5.1.4
   2-Phenylacetamide + H2O + H+ <-> PACT + NH3  (cytosol)
   Genes: vei:Veis_0353 or lagg:B0E33_10030

2. Phenylacetate-Coa Ligase, EC 6.2.1.30
   ATP + CoA + PACT -> PPi + AMP + 2 H+ + Phenylacetyl-CoA  (cytosol)
   Genes: dalk:DSCA_28400

3. phenylacetyl-CoA:quinone oxidoreductase, EC 1.17.5.1
   2 Chinone + Phenylacetyl-CoA + H2O <-> Phenylglyoxylyl-CoA + 2 Quinol  (cytosol)
   Genes: azi:AzCIB_2846

4. phenylglyoxylyl-CoA hydrolase, EC 3.1.2.25
   H2O + Phenylglyoxylyl-CoA -> Benzoylformate + CoA + H+  (cytosol)
   Genes: azi:AzCIB_2846

5. Acetaldehyde Dehydrogenase (Acetylating), EC 1.2.1.10
   NAD + CoA + Acetaldehyde <-> NADH + Acetyl-CoA + H+  (cytosol)
   Genes: saue:RSAU_000102

6. Succinyl-CoA:acetyl-CoA C-acyltransferase, EC 2.3.1.-, 2.3.1.16, 2.3.1.174
   Acetyl-CoA + Succinyl-CoA <-> 3-Oxoadipyl-CoA + CoA  (cytosol)
   Genes: saue:RSAU_000176

7. 2-oxopent-4-enoate hydratase, EC 4.2.1.80
   Oxopent-4-enoate + H2O <-> 4-Hydroxy-2-oxovalerate  (cytosol)
   Genes: ebw:BWG_0239

8. Caffeoyl-CoA O-methyltransferase, EC 2.1.1.104
   Caffeoyl-CoA + S-Adenosyl-L-methionine <-> Feruloyl-CoA + S-Adenosyl-homocysteine + H+  (cytosol)
   Genes: bce:BC4378

9. N-Benzoylglycine amidohydrolase, EC 3.5.1.32
   Hippurate + H2O <-> Glycine + Benzoate  (cytosol)
   Genes: ngg:RG540_CH38170 or nen:NCHU2750_35540 or ppru:FDP22_01905 or aak:AA2016_6286

10. 2,3-Dehydroadipyl-Coa Hydratase, EC 4.2.1.17
   (3S)-3-Hydroxyadipyl-CoA <-> 5-Carboxy-2-pentenoyl-CoA + H2O  (cytosol)
   Genes: dex:HWD60_13890

11. Phenylalanine Transaminase, EC 2.6.1.1, 2.6.1.5, 2.6.1.57
   Phenylpyruvate + L-Glutamate <-> L-Phenylalanine + 2-Oxoglutarate  (cytosol)
   Genes: suu:M013TW_2660 or saue:RSAU_000698 or mdv:C5Q96_00430 or tphg:FUT81_09625

12. D-Phenylalanine:2-oxoglutarate aminotransferase, EC 2.6.1.21
   D-Phenylalanine + 2-Oxoglutarate <-> Phenylpyruvate + D-Glutamate  (cytosol)
   Genes: sac:SACOL1800

Genes: vei:Veis_0353, lagg:B0E33_10030, azi:AzCIB_2846, suu:M013TW_2660, saue:RSAU_000698, mdv:C5Q96_00430, tphg:FUT81_09625, saue:RSAU_000102, ebw:BWG_0239, bce:BC4378, ngg:RG540_CH38170, nen:NCHU2750_35540, ppru:FDP22_01905, aak:AA2016_6286, dalk:DSCA_28400, dex:HWD60_13890, sac:SACOL1800, saue:RSAU_000176

Subsystem: Phenylalanine metabolism